Reactions with no subsystem in Helicobacter pylori (strain HPAG1) (part 1 of 4)
Subsystem of Path2Models BMID000000141789, a genome-scale metabolic model of Helicobacter pylori (strain HPAG1). It holds 458 reactions and 285 genes.

- H2O + cystathionine <-> homocysteine zwitterion + NH4(+) + pyruvate in the intracellular. Cystathionine L-homocysteine-lyase (deaminating) (EC 4.4.1.8), encoded by HPAG1_0106.
- a [glycine-cleavage complex H protein] N6-aminomethyldihydrolipoyl-L-lysine + (6S)-5,6,7,8-tetrahydrofolate <-> a [glycine-cleavage complex H protein] N6-dihydrolipoyl-L-lysine + NH4(+) + (6R)-5,10-methylenetetrahydrofolate in the intracellular. MNXR20390_i (EC 2.1.2.10), no gene assigned.
- H(+) + NADH(2-) + a [glycine-cleavage complex H protein] N6-lipoyl-L-lysine <-> a [glycine-cleavage complex H protein] N6-dihydrolipoyl-L-lysine + NAD(+) in the intracellular. MNXR23378_i (EC 1.8.1.4), no gene assigned.
- CoA + pyruvate + NAD(+) <-> NADH(2-) + CO(2) + acetyl-CoA(4-) in the intracellular. pyruvate:NAD+ 2-oxidoreductase (CoA-acetylating) (EC 1.2.1.-, 1.2.1.51, 1.2.4.1, 1.8.1.4, 2.3.1.12), encoded by HPAG1_1047 or HPAG1_1048 or HPAG1_1049 or HPAG1_1050.
- acetyl-CoA(4-) + Carboxybiotin-carboxyl-carrier protein <-> malonyl-CoA(5-) + Holo-[carboxylase] in the intracellular. Acetyl-CoA:carbon-dioxide ligase (ADP-forming) (EC 6.4.1.2), encoded by HPAG1_0535 or HPAG1_0934 or HPAG1_1021 or HPAG1_1022.
- ATP + bicarbonate + Holo-[carboxylase] <-> Carboxybiotin-carboxyl-carrier protein + ADP + phosphate in the intracellular. biotin-carboxyl-carrier-protein:carbon-dioxide ligase (ADP-forming) (EC 6.3.4.14), encoded by HPAG1_1022 or HPAG1_0535 or HPAG1_0934 or HPAG1_1021.
- H(+) + ADP + phosphate + malonyl-CoA <-> acetyl-CoA(4-) + ATP + bicarbonate in the intracellular. MNXR61852_i (EC 6.4.1.2), encoded by MetaCyc_GH1F_546_MONOMER or MetaCyc_GH1F_952_MONOMER or MetaCyc_GH1F_1044_MONOMER.
- H(+) + NADH(2-) + bicarbonate + propanoyl-CoA <-> CoA + H2O + NAD(+) + (S)-methylmalonate semialdehyde in the intracellular. MNXR62331_i (EC 1.2.1.27), encoded by MetaCyc_GH1F_58_MONOMER.
- (R)-methylmalonate-semialdehyde <-> (S)-methylmalonate semialdehyde in the intracellular. RXN-14056, no gene assigned.
- CoA + 2-oxoglutarate + NAD(+) <-> NADH(2-) + CO(2) + succinyl-CoA(5-) in the intracellular. 2-Oxoglutarate dehydrogenase complex (EC 1.2.1.52, 1.2.4.2, 1.8.1.4, 2.3.1.61), encoded by HPAG1_0568 or HPAG1_0569 or HPAG1_0570 or HPAG1_0571.
- 2 H(+) + 2-oxoglutarate + Enzyme N6-(lipoyl)lysine <-> CO(2) + [Dihydrolipoyllysine-residue succinyltransferase] S-succinyldihydrolipoyllysine in the intracellular. 2-oxoglutarate:[dihydrolipoyllysine-residue succinyltransferase]-lipoyllysine 2-oxidoreductase (decarboxylating, acceptor-succinylating) (EC 1.2.4.2), encoded by HPAG1_0568 or HPAG1_0569 or HPAG1_0570 or HPAG1_0571.
- H(+) + a pimelyl-[acp] + L-alanine zwitterion <-> 8-amino-7-oxononanoic acid zwitterion + CO(2) + holo-[acyl-carrier protein] in the intracellular. MNXR37414_i (EC 2.3.1.47), encoded by MetaCyc_GH1F_588_MONOMER.
- H2O + a stearoyl-[acp] <-> H(+) + stearate + holo-[acyl-carrier protein] in the intracellular. MNXR63775_i (EC 3.1.2.14), no gene assigned.
- a 3-oxo-cis-vaccenoyl-[acp] + CO(2) + holo-[acyl-carrier protein] <-> a palmitoleoyl-[acp] + a malonyl-[acp] in the intracellular. MNXR36778_i (EC 2.3.1.179), no gene assigned.
- H(+) + a trans-Δ3-cis-Δ9-hexadecenoyl-[acp] + NADPH <-> NADP(+) + a palmitoleoyl-[acp] in the intracellular. MNXR20971_i (EC 1.3.1.10), encoded by MetaCyc_GH1F_196_MONOMER.
- (KDO)2-(palmitoleoyl)-lipid IVA + holo-[acyl-carrier protein] <-> a palmitoleoyl-[acp] + (KDO)2-lipid IVA in the intracellular. MNXR37224_i (EC 2.3.1.-), no gene assigned.
- H2O + a palmitoleoyl-[acp] <-> H(+) + holo-[acyl-carrier protein] + palmitoleate in the intracellular. MNXR37888_i (EC 3.1.2.14), no gene assigned.
- H(+) + cis-vaccenate + holo-[acyl-carrier protein] <-> a cis-vaccenoyl-[acp] + H2O in the intracellular. MNXR37890_i (EC 3.1.2.14), no gene assigned.
- H(+) + a cis-vaccen-2-enoyl-[acp] + NADPH <-> a cis-vaccenoyl-[acp] + NADP(+) in the intracellular. MNXR23894_i, no gene assigned.
- glycolaldehyde + H(+) + NADPH <-> ethylene glycol + NADP(+) in the intracellular. RXN-14023, encoded by MetaCyc_GH1F_1068_MONOMER.
- H(+) + NADPH + 3-oxo-docosapentaenoyl-CoA <-> NADP(+) + 3-hydroxy-docosapentaenoyl-CoA in the intracellular. MNXR62989_i (EC 1.1.1.100), encoded by MetaCyc_GH1F_550_MONOMER.
- H(+) + aldehyde + NADPH <-> NADP(+) + a primary alcohol in the intracellular. primary_alcohol:NADP+ oxidoreductase (EC 1.1.1.2, 1.1.1.71), encoded by MetaCyc_GH1F_1068_MONOMER.
- H2O + NAD(+) + a primary alcohol <-> H(+) + NADH(2-) + alkyl hydroperoxide in the intracellular. MNXR62107_i (EC 1.8.1.-), encoded by MetaCyc_GH1F_1550_MONOMER.
- H(+) + NADH(2-) + an [apo BCAA dehydrogenase E2 protein] N6-lipoyl-L-lysine <-> an [apo BCAA dehydrogenase E2 protein] N6-dihydrolipoyl-L-lysine + NAD(+) in the intracellular. MNXR22918_i (EC 1.8.1.4), no gene assigned.
- isobutyryl-CoA + an [apo BCAA dehydrogenase E2 protein] N6-dihydrolipoyl-L-lysine <-> an [apo BCAA dehydrogenase E2 protein] N6-S-[2-methylpropanoyl]dihydrolipoyl-L-lysine + CoA in the intracellular. MNXR19382_i (EC 2.3.1.168), no gene assigned.
- H(+) + 3-methyl-2-oxobutanoate + an [apo BCAA dehydrogenase E2 protein] N6-lipoyl-L-lysine <-> an [apo BCAA dehydrogenase E2 protein] N6-S-[2-methylpropanoyl]dihydrolipoyl-L-lysine + CO(2) in the intracellular. MNXR61463_i (EC 1.2.4.4), no gene assigned.
- CoA + 3-methyl-2-oxobutanoate + NAD(+) <-> NADH(2-) + CO(2) + isobutyryl-CoA in the intracellular. 3-methyl-2-oxobutanoate:NAD+ oxidoreductase (CoA-mehtylpropanoylating) (EC 1.2.1.25), no gene assigned.
- CO(2) + 2 reduced ferredoxin + succinyl-CoA <-> CoA + 2 oxidized ferredoxin + 2-oxoglutarate in the intracellular. MNXR61480_i (EC 1.2.7.3), encoded by MetaCyc_GH1F_578_MONOMER or MetaCyc_GH1F_579_MONOMER or MetaCyc_GH1F_580_MONOMER or MetaCyc_GH1F_581_MONOMER.
- H(+) + 2-oxoglutarate + an aminated amine donor <-> L-glutamate + a deaminated amine donor in the intracellular. MNXR62712_i (EC 2.6.1.-), no gene assigned.
- ATP + an N10-formyl-tetrahydrofolate + L-glutamate <-> ADP + an N10-formyl-tetrahydrofolate + phosphate in the intracellular. MNXR37110_i (EC 6.3.2.17), encoded by MetaCyc_GH1F_1532_MONOMER.
- a 5,10-methylene-tetrahydrofolate + ATP + L-glutamate <-> a 5,10-methylene-tetrahydrofolate + ADP + phosphate in the intracellular. MNXR37935_i (EC 6.3.2.17), encoded by MetaCyc_GH1F_1532_MONOMER.
- a tetrahydrofolate-glutamate + ATP + L-glutamate <-> a tetrahydrofolate-glutamate + ADP + phosphate in the intracellular. MNXR37108_i (EC 6.3.2.17), encoded by MetaCyc_GH1F_1532_MONOMER.
- D-threo-isocitrate(3-) + NADP(+) <-> CO(2) + 2-oxoglutarate + NADPH in the intracellular. MNXR3069_i (EC 1.1.1.42), encoded by MetaCyc_GH1F_30_MONOMER.
- H(+) + glycine + succinyl-CoA <-> CoA + CO(2) + 5-aminolevulinate in the intracellular. MNXR61836_i (EC 2.3.1.37), encoded by MetaCyc_GH1F_588_MONOMER.
- H(+) + 2-acetyllactate + an oxidized electron acceptor <-> CO(2) + butane-2,3-dione + AH2 in the intracellular. MNXR63289_i, no gene assigned.
- AH2 + fumarate(2-) <-> succinate(2-) + an oxidized electron acceptor in the intracellular. succinate:acceptor oxidoreductase (EC 1.3.99.1), encoded by HPAG1_0185 or HPAG1_0186 or HPAG1_0187 or MetaCyc_GH1F_192_MONOMER or MetaCyc_GH1F_194_MONOMER or MetaCyc_GH1F_661_MONOMER.
- H2O + 3-demethylubiquinol-8 + an oxidized electron acceptor <-> 5-methoxy-2-methyl-3-octaprenylhydroquinone + AH2 + dioxygen in the intracellular. MNXR62055_i (EC 1.14.-.-), no gene assigned.
- H(+) + 5-methoxy-2-methyl-3-octaprenylhydroquinone + S-adenosyl-L-homocysteine <-> S-adenosyl-L-methionine + 6-methoxy-2-octaprenylhydroquinone in the intracellular. MNXR36762_i (EC 2.1.1.201), encoded by MetaCyc_GH1F_1468_MONOMER.
- H2O + NADP(+) + 6-methoxy-2-octaprenylhydroquinone <-> H(+) + 2-methoxy-6-(all-trans-octaprenyl)phenol + dioxygen + NADPH in the intracellular. MNXR36761_i (EC 1.14.13.-), no gene assigned.
- 2 Fe(2+) + 2 dioxygen <-> 2 Fe(3+) + 2 superoxide in the intracellular. MNXR22215_i, no gene assigned.
- H(+) + Fe(2+) + hydrogen peroxide <-> Fe(3+) + H2O + hydroxyl in the intracellular. MNXR62621_i, no gene assigned.
- H(+) + 8-oxo-dGTP <-> dGTP(3-) + hydroxyl in the intracellular. MNXR62372_i, no gene assigned.
- H(+) + 8-oxo-GTP <-> GTP + hydroxyl in the intracellular. MNXR62371_i, no gene assigned.
- H2O + dGTP(3-) + an oxidized flavodoxin <-> a reduced flavodoxin + GTP in the intracellular. MNXR24366_i, no gene assigned.
- H2O + dATP + an oxidized flavodoxin <-> ATP + a reduced flavodoxin in the intracellular. MNXR24365_i, no gene assigned.
- H2O + dCTP(3-) + an oxidized flavodoxin <-> a reduced flavodoxin + CTP(3-) in the intracellular. MNXR24363_i, no gene assigned.
- H2O + an oxidized flavodoxin + dUTP(3-) <-> UTP (3-) + a reduced flavodoxin in the intracellular. MNXR24364_i, no gene assigned.
- 7-oxoheptanoyl-[acyl-carrier-protein]: + an oxidized flavodoxin + H2O <-> a pimelyl-[acp] + a reduced flavodoxin + H(+) in the intracellular. RXN-13837, no gene assigned.
- H(+) + a pimelyl-[acp] + methanol <-> a pimelyl-[acp] methyl ester + H2O in the intracellular. MNXR21513_i (EC 3.1.1.85), no gene assigned.
- H(+) + an enoylpimelyl-[acp] methyl ester + NADPH <-> a pimelyl-[acp] methyl ester + NADP(+) in the intracellular. MNXR21512_i (EC 1.3.1.10), encoded by MetaCyc_GH1F_196_MONOMER.
- H(+) + a 3-oxo-glutaryl-[acp] methyl ester + NADPH <-> a 3R-hydroxyglutaryl-[acp] methyl ester + NADP(+) in the intracellular. MNXR21506_i (EC 1.1.1.100), encoded by MetaCyc_GH1F_550_MONOMER.
- a 3R-hydroxyglutaryl-[acp] methyl ester <-> an enoylglutaryl-[acp] methyl ester + H2O in the intracellular. MNXR21507_i (EC 4.2.1.59), no gene assigned.
- H(+) + an enoylglutaryl-[acp] methyl ester + NADPH <-> a glutaryl-[acp] methyl ester + NADP(+) in the intracellular. MNXR21508_i (EC 1.3.1.10), encoded by MetaCyc_GH1F_196_MONOMER.
- a 3-oxo-pimelyl-[acp] methyl ester + CO(2) + holo-[acyl-carrier protein] <-> a glutaryl-[acp] methyl ester + a malonyl-[acp] in the intracellular. MNXR37413_i (EC 2.3.1.41), encoded by MetaCyc_GH1F_203_MONOMER or MetaCyc_GH1F_547_MONOMER.
- a 3-oxo-petroslinoyl-[acp] + CO(2) + holo-[acyl-carrier protein] <-> a Δ4-hexadecenoyl-[acp] + a malonyl-[acp] in the intracellular. MNXR37790_i, no gene assigned.
- CO(2) + a 3-oxo-hexanoyl-[acp] + holo-[acyl-carrier protein] <-> a butyryl-[acp] + a malonyl-[acp] in the intracellular. MNXR37880_i (EC 2.3.1.41), no gene assigned.
- H(+) + a butyryl-[acp] + malonyl-CoA <-> CoA + CO(2) + a 3-oxo-hexanoyl-[acp] in the intracellular. MNXR63792_i (EC 2.3.1.41), encoded by MetaCyc_GH1F_203_MONOMER or MetaCyc_GH1F_547_MONOMER.
- H(+) + NADPH + a 3-oxo-hexanoyl-[acp] <-> an (R)-3-hydroxyhexanoyl-[acp] + NADP(+) in the intracellular. MNXR23864_i (EC 1.1.1.100), no gene assigned.
- H2O + a trans hex-2-enoyl-[acp] <-> an (R)-3-hydroxyhexanoyl-[acp] in the intracellular. MNXR23865_i (EC 4.2.1.59), no gene assigned.
- H(+) + NADPH + a 3-oxoacyl-[acp] <-> NADP(+) + a (3R)-3-hydroxyacyl-[acyl-carrier protein] in the intracellular. MNXR19616_i (EC 1.1.1.100), encoded by MetaCyc_GH1F_550_MONOMER.
- H2O + a trans-2-enoyl-[acyl-carrier protein] <-> a (3R)-3-hydroxyacyl-[acyl-carrier protein] in the intracellular. MNXR19611_i (EC 4.2.1.59), no gene assigned.
- H(+) + a 3-oxo-petroslinoyl-[acp] + NADPH <-> a (R)-3-hydroxypetroselinoyl-[acp] + NADP(+) in the intracellular. MNXR23888_i (EC 1.1.1.100), no gene assigned.
- H(+) + a cis-delta13-3-oxo-C32:1-[acp] + NADPH <-> a cis-delta13-3-hydroxyC32:1-[acp] + NADP(+) in the intracellular. MNXR64039_i (EC 1.1.1.100), no gene assigned.
- H(+) + a cis-delta15-3-oxo-C34:1-[acp] + NADPH <-> a cis-delta15-3-hydroxyC34:1-[acp] + NADP(+) in the intracellular. MNXR64051_i (EC 1.1.1.100), no gene assigned.
- H(+) + a cis,cis-delta19,37-3-oxo-C56:2-[acp] + NADPH <-> a cis,cis-delta19,37-3-hydroxy-C56:2-[acp] + NADP(+) in the intracellular. MNXR64059_i (EC 1.1.1.100), encoded by MetaCyc_GH1F_550_MONOMER.
- H(+) + a cis,cis-delta15,27-3-oxo-C46:2-[acp] + NADPH <-> a cis,cis-delta15,27-3-hydroxyC46:2-[acp] + NADP(+) in the intracellular. MNXR64065_i (EC 1.1.1.100), encoded by MetaCyc_GH1F_550_MONOMER.
- H(+) + a cis,cis-delta9,27-3-oxo-C46:2-[acp] + NADPH <-> a cis,cis-delta9,27-3-hydroxyC46:2-[acp] + NADP(+) in the intracellular. MNXR64073_i (EC 1.1.1.100), encoded by MetaCyc_GH1F_550_MONOMER.
- H(+) + a cis-delta7-3-oxo-C26:1-[acp] + NADPH <-> a cis-delta7-3-hydroxyC26:1-[acp] + NADP(+) in the intracellular. MNXR64052_i (EC 1.1.1.100), no gene assigned.
- H(+) + NADPH + a 3-oxo-myristoyl-[acp] <-> NADP(+) + an (3R)-3-hydroxymyristoyl-[acp] in the intracellular. MNXR23878_i (EC 1.1.1.100), no gene assigned.
- H(+) + UDP-2,3-bis(3-hydroxytetradecanoyl)-D-glucosamine(2-) + holo-[acyl-carrier protein] <-> UDP-3-O-[(3R)-3-hydroxytetradecanoyl]-D-glucosamine(1-) + an (3R)-3-hydroxymyristoyl-[acp] in the intracellular. MNXR38093_i (EC 2.3.1.191), encoded by MetaCyc_GH1F_197_MONOMER.
- UDP-N-acetyl-alpha-D-glucosamine(2-) + an (3R)-3-hydroxymyristoyl-[acp] <-> UDP-3-O-[(3R)-3-hydroxytetradecanoyl]-N-acetyl-alpha-D-glucosamine + holo-[acyl-carrier protein] in the intracellular. MNXR38095_i (EC 2.3.1.129), encoded by MetaCyc_GH1F_1355_MONOMER.
- a 3-oxo-cis-Δ9-hexadecenoyl-[acp] + CO(2) + holo-[acyl-carrier protein] <-> a cis-Δ7-tetradecenoyl-[acp] + a malonyl-[acp] in the intracellular. MNXR37316_i (EC 2.3.1.41), no gene assigned.
- H(+) + a trans-Δ3-cis-Δ7-tetradecenoyl-[acp] + NADPH <-> a cis-Δ7-tetradecenoyl-[acp] + NADP(+) in the intracellular. MNXR20967_i (EC 1.3.1.10), encoded by MetaCyc_GH1F_196_MONOMER.
- H(+) + a 3-oxo-cis-Δ5-dodecenoyl-[acp] + NADPH <-> a 3R-hydroxy cis Δ5-dodecenoyl-[acp] + NADP(+) in the intracellular. MNXR24130_i (EC 1.1.1.100), encoded by MetaCyc_GH1F_550_MONOMER.
- a trans-Δ3-cis-Δ5-dodecenoyl-[acp] + H2O <-> a 3R-hydroxy cis Δ5-dodecenoyl-[acp] in the intracellular. MNXR24131_i (EC 4.2.1.59), no gene assigned.
- H(+) + a cis,cis-delta13,31-3-oxo-C50:2-[acp] + NADPH <-> a cis,cis-delta13,31-3-hydroxy C50:2-[acp] + NADP(+) in the intracellular. MNXR64011_i (EC 1.1.1.100), encoded by MetaCyc_GH1F_550_MONOMER.
- NADPH + a 3-oxo-behenoyl-[acp] <-> NADP(+) + a (R)-3-hydroxybehenoyl-[acp] in the intracellular. MNXR24442_i (EC 1.1.1.100), encoded by MetaCyc_GH1F_550_MONOMER.
- H(+) + NADPH + a 3-oxo-octanoyl-[acp] <-> a (R)-3-hydroxyoctanoyl-[acp] + NADP(+) in the intracellular. MNXR23868_i (EC 1.1.1.100), no gene assigned.
- H2O + a trans oct-2-enoyl-[acp] <-> a (R)-3-hydroxyoctanoyl-[acp] in the intracellular. MNXR20007_i (EC 4.2.1.59), no gene assigned.
- H(+) + a cis,cis-delta9,21-3-oxo-C40:2-[acp] + NADPH <-> a cis,cis-delta9,21-3-hydroxyC40:2-[acp] + NADP(+) in the intracellular. MNXR64037_i (EC 1.1.1.100), encoded by MetaCyc_GH1F_550_MONOMER.
- H(+) + NADPH + a 3-oxo-decanoyl-[acp] <-> NADP(+) + an (R)-3-hydroxydecanoyl-[acp] in the intracellular. MNXR23871_i (EC 1.1.1.100), no gene assigned.
- H2O + a trans-Δ2-decenoyl-[acp] <-> an (R)-3-hydroxydecanoyl-[acp] in the intracellular. MNXR20342_i (EC 4.2.1.59), no gene assigned.
- H(+) + a cis,cis-delta17,35-3-oxo-C54:2-[acp] + NADPH <-> a cis,cis-delta17,35-3-hydroxyC54:2-[acp] + NADP(+) in the intracellular. MNXR64025_i (EC 1.1.1.100), encoded by MetaCyc_GH1F_550_MONOMER.
- H(+) + a cis,cis-delta5,17-3-oxo-C36:2-[acp] + NADPH <-> a cis,cis-delta5,17-3-hydroxyC36:2[acp] + NADP(+) in the intracellular. MNXR64058_i (EC 1.1.1.100), encoded by MetaCyc_GH1F_550_MONOMER.
- H(+) + NADPH + a 3-oxo-dodecanoyl-[acp] <-> a (R)-3-hydroxydodecanoyl-[acp] + NADP(+) in the intracellular. MNXR23874_i (EC 1.1.1.100), no gene assigned.
- H2O + a trans dodec-2-enoyl-[acp] <-> a (R)-3-hydroxydodecanoyl-[acp] in the intracellular. MNXR23875_i (EC 4.2.1.59), no gene assigned.
- H(+) + a cis,cis-delta11,23-3-oxo-C42:2-[acp] + NADPH <-> a cis,cis-delta11,23-3-hydroxyC42:2-[acp] + NADP(+) in the intracellular. MNXR64075_i (EC 1.1.1.100), encoded by MetaCyc_GH1F_550_MONOMER.
- H(+) + 6,7-dihydropteridine + NADPH <-> 5,6,7,8-tetrahydropteridine + NADP(+) in the intracellular. 5,6,7,8-tetrahydropteridine:NADP+ oxidoreductase (EC 1.5.1.34), encoded by MetaCyc_GH1F_956_MONOMER.
- H(+) + NADPH + an acetoacetyl-[acp] <-> NADP(+) + a (R)-3-hydroxybutanoyl-[acp] in the intracellular. MNXR23861_i (EC 1.1.1.100), encoded by MetaCyc_GH1F_550_MONOMER.
- H2O + a crotonyl-[acp] <-> a (R)-3-hydroxybutanoyl-[acp] in the intracellular. MNXR20006_i (EC 4.2.1.59), no gene assigned.
- an oxidized nitroaromatic compound + NADPH <-> a reduced nitroaromatic compound + NADP(+) in the intracellular. MNXR20718_i (EC 1.-.-.-), encoded by MetaCyc_GH1F_956_MONOMER.
- H(+) + NADPH + 3-oxo-eicosatrienoyl-CoA <-> NADP(+) + 3-hydroxy-eicosatrienoyl-CoA in the intracellular. MNXR62733_i (EC 1.1.1.100), encoded by MetaCyc_GH1F_550_MONOMER.
- H(+) + a cis-delta17-3-oxo-C36:1-[acp] + NADPH <-> a cis-delta17-3-hydroxyC36:1-[acp] + NADP(+) in the intracellular. MNXR64086_i (EC 1.1.1.100), no gene assigned.
- H(+) + a 3-oxo-cis-Δ9-hexadecenoyl-[acp] + NADPH <-> a 3R-hydroxy cis Δ9-hexadecenoyl-[acp] + NADP(+) in the intracellular. MNXR20969_i (EC 1.1.1.100), no gene assigned.
- a 3R-hydroxy cis Δ9-hexadecenoyl-[acp] <-> a trans-Δ3-cis-Δ9-hexadecenoyl-[acp] + H2O in the intracellular. MNXR20970_i (EC 4.2.1.59), no gene assigned.
- H(+) + NADPH + a 3-oxo-docosapentaenoyl [acp] <-> NADP(+) + 3R-hydroxy-docosapentaenoyl [acp] in the intracellular. MNXR62742_i (EC 1.1.1.100), no gene assigned.
- H(+) + a cis,cis-delta7,25-3-oxo-C44:2-[acp] + NADPH <-> a cis,cis-delta7,25-3-hydroxyC44:2-[acp] + NADP(+) in the intracellular. MNXR64056_i (EC 1.1.1.100), encoded by MetaCyc_GH1F_550_MONOMER.
- H(+) + a cis-delta5-3-oxo-C24:1-[acp] + NADPH <-> a cis-delta5-3-hydroxyC24:1-[acp] + NADP(+) in the intracellular. MNXR64080_i (EC 1.1.1.100), no gene assigned.
- H(+) + a 3-oxo-stearoyl-[acp] + NADPH <-> a (R)-3-hydroxystearoyl-[acp] + NADP(+) in the intracellular. MNXR23932_i (EC 1.1.1.100), no gene assigned.
- a trans-octadec-2-enoyl-[acp] + H2O <-> a (R)-3-hydroxystearoyl-[acp] in the intracellular. MNXR23933_i (EC 4.2.1.59), no gene assigned.
- H(+) + a cis,cis-delta15,33-3-oxo-C52:2-[acp] + NADPH <-> a cis,cis-delta15,33-3-hydroxy C52:2-[acp] + NADP(+) in the intracellular. MNXR64017_i (EC 1.1.1.100), encoded by MetaCyc_GH1F_550_MONOMER.
- H(+) + a cis,cis-delta5,23-3-oxo-C42:2-[acp] + NADPH <-> a cis,cis-delta5,23-3-hydroxyC42:2-[acp] + NADP(+) in the intracellular. MNXR64024_i (EC 1.1.1.100), encoded by MetaCyc_GH1F_550_MONOMER.
- H(+) + a cis,cis-delta19,31-3-oxo-C50:2-[acp] + NADPH <-> a cis,cis-delta19,31-3-hydroxyC50:2-[acp] + NADP(+) in the intracellular. MNXR64091_i (EC 1.1.1.100), encoded by MetaCyc_GH1F_550_MONOMER.
- H(+) + a 3-oxo-pimelyl-[acp] methyl ester + NADPH <-> a 3R-hydroxypimelyl-[acp] methyl ester + NADP(+) in the intracellular. MNXR21510_i (EC 1.1.1.100), no gene assigned.
- a 3R-hydroxypimelyl-[acp] methyl ester <-> an enoylpimelyl-[acp] methyl ester + H2O in the intracellular. MNXR21511_i (EC 4.2.1.59), no gene assigned.
- H(+) + a cis,cis-delta7,19-3-oxo-C38:2-[acp] + NADPH <-> a cis,cis-delta7,19-3-hydroxyC38:2-[acp] + NADP(+) in the intracellular. MNXR64040_i (EC 1.1.1.100), encoded by MetaCyc_GH1F_550_MONOMER.
- H(+) + a cis,cis-delta21,39-3-oxo-C58:2-[acp] + NADPH <-> a cis,cis-delta21,39-3-hydroxyC58:2-[acp] + NADP(+) in the intracellular. MNXR64074_i (EC 1.1.1.100), encoded by MetaCyc_GH1F_550_MONOMER.
- H(+) + a cis,cis-delta11,29-3-oxo-C48:2-[acp] + NADPH <-> a cis,cis-delta11,29-3-hydroxy C48:2-[acp] + NADP(+) in the intracellular. MNXR64085_i (EC 1.1.1.100), encoded by MetaCyc_GH1F_550_MONOMER.
- H(+) + a 3-oxo-cis-Δ7-tetradecenoyl-[acp] + NADPH <-> a 3R-hydroxy cis Δ7-tetradecenoyl-[acp] + NADP(+) in the intracellular. MNXR20965_i (EC 1.1.1.100), encoded by MetaCyc_GH1F_550_MONOMER.
- a 3R-hydroxy cis Δ7-tetradecenoyl-[acp] <-> a trans-Δ3-cis-Δ7-tetradecenoyl-[acp] + H2O in the intracellular. MNXR20966_i (EC 4.2.1.59), no gene assigned.
- H(+) + a 3-oxo-cis-vaccenoyl-[acp] + NADPH <-> a (R)-3-hydroxy-cis-vaccenoyl-[acp] + NADP(+) in the intracellular. MNXR23892_i (EC 1.1.1.100), no gene assigned.
- a (R)-3-hydroxy-cis-vaccenoyl-[acp] <-> a cis-vaccen-2-enoyl-[acp] + H2O in the intracellular. MNXR23893_i (EC 4.2.1.59), no gene assigned.
- H(+) + a cis,cis-delta13,25-3-oxo-C44:2-[acp] + NADPH <-> a cis,cis-delta13,25-3-hydroxyC44:2-[acp] + NADP(+) in the intracellular. MNXR64031_i (EC 1.1.1.100), encoded by MetaCyc_GH1F_550_MONOMER.
- H(+) + a cis-delta19-3-oxo-C38:1-[acp] + NADPH <-> a cis-delta19-3-hydroxyC38:1-[acp] + NADP(+) in the intracellular. MNXR64012_i (EC 1.1.1.100), no gene assigned.
- H(+) + a cis-delta21-3-oxo-C40:1-[acp] + NADPH <-> a cis-delta21-3-hydroxyC40:1-[acp] + NADP(+) in the intracellular. MNXR64043_i (EC 1.1.1.100), no gene assigned.
- H(+) + NADPH + a 3-oxo-palmitoyl-[acp] <-> an (R)-3-hydroxypalmitoyl-[acp] + NADP(+) in the intracellular. MNXR23882_i (EC 1.1.1.100), no gene assigned.
- H2O + a trans hexadecenoyl-[acp] <-> an (R)-3-hydroxypalmitoyl-[acp] in the intracellular. MNXR20008_i (EC 4.2.1.59), no gene assigned.
- H(+) + a cis-delta11-3-oxo-C30:1-[acp] + NADPH <-> a cis-delta11-3-hydroxyC30:1-[acp] + NADP(+) in the intracellular. MNXR64021_i (EC 1.1.1.100), no gene assigned.
- H(+) + a cis-delta9-3-oxo-C28:1-[acp] + NADPH <-> a cis-delta9-3-hydroxyC28:1-[acp] + NADP(+) in the intracellular. MNXR64035_i (EC 1.1.1.100), no gene assigned.
- H(+) + a cis,cis-delta17,29-3-oxo-C48:2-[acp] + NADPH <-> a cis,cis-delta17,29-3-hydroxyC48:2-[acp] + NADP(+) in the intracellular. MNXR64079_i (EC 1.1.1.100), encoded by MetaCyc_GH1F_550_MONOMER.
- H(+) + NADPH + acetoacetyl-CoA <-> (R)-3-hydroxybutanoyl-CoA(4-) + NADP(+) in the intracellular. MNXR63284_i (EC 1.1.1.36), encoded by MetaCyc_GH1F_550_MONOMER.
- 2 H(+) + riboflavin + NADPH <-> H(+) + reduced riboflavin + NADP(+) in the intracellular. reduced-riboflavin:NADP+ oxidoreductase (EC 1.5.1.30, 1.5.1.41), encoded by MetaCyc_GH1F_636_MONOMER or MetaCyc_GH1F_637_MONOMER.
- (4S)-4-hydroxy-2,3,4,5-tetrahydro-(2S)-dipicolinate + NADPH + H(+) <-> (S)-2,3,4,5-tetrahydrodipicolinate(2-) + NADP(+) + H2O in the intracellular. RXN-14014, encoded by MetaCyc_GH1F_496_MONOMER.
- H(+) + (S)-2-hydroxy-2-ethyl-3-oxobutanoate + NADPH <-> (2R,3R)-2,3-dihydroxy-3-methylpentanoate + NADP(+) in the intracellular. MNXR3146_i (EC 1.1.1.86), encoded by MetaCyc_GH1F_344_MONOMER.
- H(+) + [protein]-disulfide + NADPH <-> [protein]-dithiol + NADP(+) in the intracellular. protein-dithiol:NADP+ oxidoreductase (EC 1.8.1.8), encoded by MetaCyc_GH1F_821_MONOMER or MetaCyc_GH1F_1495_MONOMER.
- H(+) + a trans-2-enoyl-[acyl-carrier protein] + NADPH <-> NADP(+) + acyl-[acyl-carrier protein] in the intracellular. Acyl-[acyl-carrier protein]:NADP+ oxidoreductase (EC 1.3.1.10, 1.3.1.39), encoded by MetaCyc_GH1F_196_MONOMER.
- CO(2) + a 3-oxoacyl-[acp] + holo-[acyl-carrier protein] <-> a malonyl-[acp] + acyl-[acyl-carrier protein] in the intracellular. MNXR61508_i (EC 2.3.1.41), encoded by MetaCyc_GH1F_203_MONOMER or MetaCyc_GH1F_547_MONOMER.
- a cis-delta7-C26:1-[acp] + a malonyl-[acp] <-> a cis-delta9-3-oxo-C28:1-[acp] + CO(2) + holo-[acyl-carrier protein] in the intracellular. MNXR64033_i (EC 2.3.1.41), no gene assigned.
- a cis-delta15-C34:1-[acp] + a malonyl-[acp] <-> a cis-delta17-3-oxo-C36:1-[acp] + CO(2) + holo-[acyl-carrier protein] in the intracellular. MNXR64084_i (EC 2.3.1.41), encoded by MetaCyc_GH1F_203_MONOMER or MetaCyc_GH1F_547_MONOMER.
- a 3-oxo-cis-Δ7-tetradecenoyl-[acp] + CO(2) + holo-[acyl-carrier protein] <-> a cis-Δ5-dodecenoyl-[acp] + a malonyl-[acp] in the intracellular. MNXR37315_i (EC 2.3.1.41), encoded by MetaCyc_GH1F_203_MONOMER or MetaCyc_GH1F_547_MONOMER.
- H(+) + a trans-Δ3-cis-Δ5-dodecenoyl-[acp] + NADPH <-> a cis-Δ5-dodecenoyl-[acp] + NADP(+) in the intracellular. MNXR24132_i (EC 1.3.1.10), encoded by MetaCyc_GH1F_196_MONOMER.
- a stearoyl-[acp] + NADP(+) <-> a trans-octadec-2-enoyl-[acp] + NADPH + H(+) in the intracellular. RXN3O-5293, no gene assigned.
- H(+) + NADH(2-) + a trans-octadec-2-enoyl-[acp] <-> a stearoyl-[acp] + NAD(+) in the intracellular. MNXR23934_i (EC 1.3.1.9), no gene assigned.
- DNA + NAD(+) + (deoxynucleotides)(m) <-> AMP + beta-nicotinamide D-ribonucleotide + (deoxynucleotides)(m) in the intracellular. MNXR61938_i (EC 6.5.1.2), encoded by MetaCyc_GH1F_606_MONOMER.
- CoA + (S)-3-methyl-2-oxovalerate + NAD(+) <-> NADH(2-) + CO(2) + 2-methylbutanoyl-CoA in the intracellular. (S)-3-methyl-2-oxopentanoate:NAD+ 2-oxidoreductase (CoA-methylbutanoylating) (EC 1.2.1.-, 1.2.1.25), no gene assigned.
- 2-methylbutanoyl-CoA + an [apo BCAA dehydrogenase E2 protein] N6-dihydrolipoyl-L-lysine <-> [lipoamide acyltransferase] N6-S-[2-methylbutanoyl]dihydrolipoyl-L-lysine + CoA in the intracellular. MNXR37192_i (EC 2.3.1.168), no gene assigned.
- (S)-3-methyl-2-oxovalerate + an [apo BCAA dehydrogenase E2 protein] N6-lipoyl-L-lysine <-> [lipoamide acyltransferase] N6-S-[2-methylbutanoyl]dihydrolipoyl-L-lysine + CO(2) in the intracellular. MNXR20554_i (EC 1.2.4.4), no gene assigned.
- H(+) + a 2(R)-hydroperoxy fatty acid <-> CO(2) + H2O + fatty aldehyde in the intracellular. MNXR63219_i, no gene assigned.
- H(+) + a decanoyl-[acp] + malonyl-CoA <-> CoA + CO(2) + a 3-oxo-dodecanoyl-[acp] in the intracellular. MNXR63795_i (EC 2.3.1.41), encoded by MetaCyc_GH1F_203_MONOMER or MetaCyc_GH1F_547_MONOMER.
- CO(2) + a 3-oxo-dodecanoyl-[acp] + holo-[acyl-carrier protein] <-> a decanoyl-[acp] + a malonyl-[acp] in the intracellular. MNXR37883_i (EC 2.3.1.41), no gene assigned.
- H(+) + NADPH + a trans-Δ2-decenoyl-[acp] <-> NADP(+) + a decanoyl-[acp] in the intracellular. MNXR23872_i (EC 1.3.1.39), no gene assigned.
- H(+) + NADH(2-) + a trans-Δ2-decenoyl-[acp] <-> a decanoyl-[acp] + NAD(+) in the intracellular. MNXR23951_i (EC 1.3.1.9), no gene assigned.
- H(+) + NADH(2-) + 2-methylacetoacetyl-CoA(4-) <-> 2-methyl-3-hydroxybutyryl-CoA + NAD(+) in the intracellular. MNXR61443_i (EC 1.1.1.178), encoded by MetaCyc_GH1F_550_MONOMER.
- H2O + 2-methylbut-2-enoyl-CoA <-> 2-methyl-3-hydroxybutyryl-CoA in the intracellular. MNXR64201_i (EC 4.2.1.17), no gene assigned.
- H(+) + NADH(2-) + a [pyruvate dehydrogenase E2 protein] N6-lipoyl-L-lysine <-> a [pyruvate dehydrogenase E2 protein] N6-dihydrolipoyl-L-lysine + NAD(+) in the intracellular. MNXR24110_i (EC 1.8.1.4), no gene assigned.
- CoA + a [pyruvate dehydrogenase E2 protein] N6-S-acetyldihydrolipoyl-L-lysine <-> a [pyruvate dehydrogenase E2 protein] N6-dihydrolipoyl-L-lysine + acetyl-CoA(4-) in the intracellular. MNXR24111_i (EC 2.3.1.12), no gene assigned.
- a biotinylated [BCCP dimer] + malonyl-CoA <-> a carboxylated-biotinylated [BCCP dimer] + acetyl-CoA(4-) in the intracellular. MNXR63875_i (EC 6.4.1.2), encoded by MetaCyc_GH1F_546_MONOMER or MetaCyc_GH1F_952_MONOMER or MetaCyc_GH1F_1044_MONOMER.
- H(+) + a carboxylated-biotinylated [BCCP dimer] + ADP + phosphate <-> ATP + bicarbonate + a biotinylated [BCCP dimer] in the intracellular. MNXR20175_i (EC 6.3.4.14), encoded by MetaCyc_GH1F_1045_MONOMER.
- oxaloacetate + phosphate <-> bicarbonate + phosphoenolpyruvate in the intracellular. MNXR6776_i (EC 4.1.1.31), no gene assigned.
- 2 H(+) + carbamoyl phosphate(2-) + 2 ADP + phosphate <-> NH4(+) + 2 ATP + bicarbonate in the intracellular. R07641 (EC 6.3.4.16, 6.3.5.5), encoded by MetaCyc_GH1F_914_MONOMER or MetaCyc_GH1F_1214_MONOMER.
- H(+) + NH4(+) <-> NH4(+) in the intracellular. MNXR24226_i, no gene assigned.
- H(+) + 2-iminoacetate + H2O <-> NH4(+) + glyoxylate in the intracellular. MNXR62931_i (EC 1.4.3.19), no gene assigned.
- D-threo-isocitrate(3-) <-> succinate(2-) + glyoxylate in the intracellular. MNXR3074_i (EC 4.1.3.1), no gene assigned.
- succinate(2-) + L-glutamine residue <-> an ubiquinol + fumarate(2-) in the intracellular. MNXR64189_i (EC 1.3.5.1), encoded by MetaCyc_GH1F_193_MONOMER.
- (S)-dihydroorotate + L-glutamine residue <-> an ubiquinol + orotate in the intracellular. MNXR63948_i (EC 1.3.5.2, 1.3.99.11), encoded by MetaCyc_GH1F_446_MONOMER.
- 2 a reduced c-type cytochrome + L-glutamine residue <-> an ubiquinol + 2 ferricytochrome c in the intracellular. MNXR61449_i (EC 1.10.2.2), encoded by MetaCyc_GH1F_1525_MONOMER or MetaCyc_GH1F_1526_MONOMER or MetaCyc_GH1F_1527_MONOMER.
- 5 H(+) + NADH(2-) + L-glutamine residue <-> 4 H(+) + an ubiquinol + NAD(+) in the intracellular. MNXR62045_i (EC 1.6.5.3), encoded by MetaCyc_GH1F_40_MONOMER or MetaCyc_GH1F_1238_MONOMER or MetaCyc_GH1F_1239_MONOMER or MetaCyc_GH1F_1240_MONOMER or MetaCyc_GH1F_1241_MONOMER or MetaCyc_GH1F_1242_MONOMER or MetaCyc_GH1F_1243_MONOMER or MetaCyc_GH1F_1244_MONOMER or MetaCyc_GH1F_1245_MONOMER or MetaCyc_GH1F_1246_MONOMER or MetaCyc_GH1F_1247_MONOMER or MetaCyc_GH1F_1248_MONOMER or MetaCyc_GH1F_1249_MONOMER or MetaCyc_GH1F_1250_MONOMER or MetaCyc_GH1F_1251_MONOMER.
- H2O + fluoroacetaldehyde + NAD(+) <-> 2 H(+) + NADH(2-) + fluoroacetate in the intracellular. fluoroacetaldehyde:NAD+ oxidoreductase (EC 1.2.1.69), no gene assigned.
- NADH(2-) + H2O <-> (6R)-6beta-hydroxy-1,4,5,6-tetrahydronicotinamide adenine dinucleotide in the intracellular. MNXR22349_i, no gene assigned.
- NADH(2-) + H2O <-> (6S)-6beta-hydroxy-1,4,5,6-tetrahydronicotinamide adenine dinucleotide in the intracellular. MNXR22348_i, no gene assigned.
- NADH(2-) + 3-ammonio-2-oxopropyl phosphate(1-) + CO(2) <-> 4-(phosphonooxy)-L-threonine + NAD(+) in the intracellular. 4-(phosphonooxy)threonine:NAD oxidoreductase (EC 1.1.1.262), encoded by MetaCyc_GH1F_1569_MONOMER.
- H(+) + NADH(2-) + 3alpha,12alpha-dihydroxy-7-oxo-5beta-cholanate <-> cholate + NAD(+) in the intracellular. 3alpha,7alpha,12alpha-Trihydroxy-5beta-cholanate:NAD+ 7-oxidoreductase (EC 1.1.1.159), encoded by MetaCyc_GH1F_443_MONOMER.
- H(+) + NADH(2-) + 3-dehydrocholate <-> cholate + NAD(+) in the intracellular. MNXR21502_i (EC 1.1.1.-), no gene assigned.
- H(+) + 3alpha,7alpha-dihydroxy-12-oxo-5beta-cholanate + NADPH <-> cholate + NADP(+) in the intracellular. 3alpha,7alpha,12alpha-trihydroxy-5beta-cholanate:NADP+ 12-oxidoreductase (EC 1.1.1.176), no gene assigned.
- H(+) + a trans-2-enoyl-[acyl-carrier protein] + NADPH <-> NADP(+) + a 2,3,4-saturated fatty acyl-[acp] in the intracellular. MNXR20331_i (EC 1.3.1.10), no gene assigned.
- CO(2) + a 3-oxoacyl-[acp] + holo-[acyl-carrier protein] <-> a 2,3,4-saturated fatty acyl-[acp] + a malonyl-[acp] in the intracellular. MNXR36837_i (EC 2.3.1.41), encoded by MetaCyc_GH1F_203_MONOMER or MetaCyc_GH1F_547_MONOMER.